Glycine, serine and threonine metabolism - Bordetella bronchiseptica MO149
KEGG pathway bbm00260
Organism: Bordetella bronchiseptica MO149 (Prokaryotes > Bacteria > Betaproteobacteria > Bordetella)
Projected from a reference pathway through KEGG orthologs, so not all of it need apply to this organism.
Class: Metabolism > Amino acid metabolism

Serine is derived from 3-phospho-D-glycerate, an intermediate of glycolysis, and glycine is derived from serine. Threonine is an essential amino acid, which animals cannot synthesize. In bacteria and plants, threonine is derived from aspartate.

Threonine biosynthesis, aspartate => homoserine => threonine (module M00018, complete in this genome)
(1) L-Aspartate => 4-Phospho-L-aspartate. ATP + L-Aspartate <=> ADP + 4-Phospho-L-aspartate (R00480, EC 2.7.2.4). Catalysed by aspartate kinase: ask (BN115_1641).
(2) 4-Phospho-L-aspartate => L-Aspartate 4-semialdehyde. L-Aspartate 4-semialdehyde + Orthophosphate + NADP+ <=> 4-Phospho-L-aspartate + NADPH + H+ (R02291, EC 1.2.1.11). Catalysed by aspartate-semialdehyde dehydrogenase: asd (BN115_2903).
(3) L-Aspartate 4-semialdehyde <=> L-Homoserine. L-Homoserine + NAD+ <=> L-Aspartate 4-semialdehyde + NADH + H+ (R01773, EC 1.1.1.3). Catalysed by homoserine dehydrogenase: BN115_3111. Alternatively: L-Homoserine + NADP+ <=> L-Aspartate 4-semialdehyde + NADPH + H+ (R01775, EC 1.1.1.3). Catalysed by homoserine dehydrogenase: BN115_3111.
(4) L-Homoserine => O-Phospho-L-homoserine. ATP + L-Homoserine <=> ADP + O-Phospho-L-homoserine (R01771, EC 2.7.1.39). Catalysed by homoserine kinase type II: thrB (BN115_2934).
(5) O-Phospho-L-homoserine => L-Threonine. O-Phospho-L-homoserine + H2O <=> L-Threonine + Orthophosphate (R01466, EC 4.2.3.1). Catalysed by threonine synthase: thrC (BN115_3110), BN115_3414.

Ectoine biosynthesis, aspartate => ectoine (module M00033, complete in this genome)
(1) L-Aspartate => 4-Phospho-L-aspartate. Reaction R00480 (ask), as in step 1 of module M00018.
(2) 4-Phospho-L-aspartate => L-Aspartate 4-semialdehyde. Reaction R02291 (asd), as in step 2 of module M00018.
(3) L-Aspartate 4-semialdehyde => L-2,4-Diaminobutanoate. L-Glutamate + L-Aspartate 4-semialdehyde <=> 2-Oxoglutarate + L-2,4-Diaminobutanoate (R06977, EC 2.6.1.76). Catalysed by diaminobutyrate-2-oxoglutarate transaminase: ectB (BN115_1932).
(4) L-2,4-Diaminobutanoate => N(gamma)-Acetyldiaminobutyrate. L-2,4-Diaminobutanoate + Acetyl-CoA <=> N(gamma)-Acetyldiaminobutyrate + CoA (R06978, EC 2.3.1.178). Catalysed by L-2,4-diaminobutyric acid acetyltransferase: ectA (BN115_1931).
(5) N(gamma)-Acetyldiaminobutyrate => Ectoine. N(gamma)-Acetyldiaminobutyrate <=> H2O + Ectoine (R06979, EC 4.2.1.108). Catalysed by L-ectoine synthase: ectC (BN115_1933).

Serine biosynthesis, glycerate-3P => serine (module M00020, complete in this genome)
(1) 3-Phospho-D-glycerate <=> 3-Phosphonooxypyruvate. 3-Phospho-D-glycerate + NAD+ <=> 3-Phosphonooxypyruvate + NADH + H+ (R01513, EC 1.1.1.95). Catalysed by D-3-phosphoglycerate dehydrogenase / 2-oxoglutarate reductase: BN115_1482, serA (BN115_4150), BN115_4408.
(2) 3-Phosphonooxypyruvate <=> O-Phospho-L-serine. O-Phospho-L-serine + 2-Oxoglutarate <=> 3-Phosphonooxypyruvate + L-Glutamate (R04173, EC 2.6.1.52). Catalysed by phosphoserine aminotransferase: serC (BN115_3260).
(3) O-Phospho-L-serine => L-Serine. O-Phospho-L-serine + H2O <=> L-Serine + Orthophosphate (R00582, EC 3.1.3.3). Catalysed by phosphoserine phosphatase: serB (BN115_3491).

Glycine cleavage system (module M00621, complete in this genome)
(1) Glycine + Lipoylprotein <=> [Protein]-S8-aminomethyldihydrolipoyllysine + CO2 (R03425, EC 1.4.4.2). Catalysed by glycine cleavage system P protein (glycine dehydrogenase): gcvP (BN115_0824).
(2) [Protein]-S8-aminomethyldihydrolipoyllysine + Tetrahydrofolate <=> Dihydrolipoylprotein + 5,10-Methylenetetrahydrofolate + Ammonia (R04125, EC 2.1.2.10). Catalysed by glycine cleavage system T protein (aminomethyltransferase): gcvT (BN115_0822).
(3) Dihydrolipoylprotein => Lipoylprotein. Dihydrolipoylprotein + NAD+ <=> Lipoylprotein + NADH + H+ (R03815, EC 1.8.1.4). Catalysed by dihydrolipoyl dehydrogenase: BN115_2138, lpdA (BN115_2584), odhL (BN115_3338), lpdA (BN115_4370).
(4) From the substrate of step 2: Glycine + Tetrahydrofolate => Ammonia + 5,10-Methylenetetrahydrofolate. Glycine + Tetrahydrofolate + NAD+ <=> 5,10-Methylenetetrahydrofolate + Ammonia + CO2 + NADH + H+ (R01221, EC 1.4.1.27). Catalysed by glycine cleavage system P protein (glycine dehydrogenase): gcvP; dihydrolipoyl dehydrogenase: BN115_2138, lpdA, odhL; glycine cleavage system T protein (aminomethyltransferase): gcvT; glycine cleavage system H protein: gcvH (BN115_0823).

Further reactions
- Glycine <=> L-Serine. 5,10-Methylenetetrahydrofolate + Glycine + H2O <=> Tetrahydrofolate + L-Serine (R00945, EC 2.1.2.1). Catalysed by glycine hydroxymethyltransferase: glyA (BN115_0682), glyA (BN115_4024).
- L-Serine => Pyruvate. L-Serine <=> Pyruvate + Ammonia (R00220, EC 4.3.1.17, 4.3.1.19). Catalysed by L-serine dehydratase: sdaA (BN115_1916); threonine dehydratase: ilvA (BN115_1224), BN115_1270, tdcB (BN115_3551), ilvA (BN115_4165).
- Ectoine => 5-Hydroxyectoine. Ectoine + 2-Oxoglutarate + Oxygen <=> 5-Hydroxyectoine + Succinate + CO2 (R08050, EC 1.14.11.55). Catalysed by ectoine hydroxylase: BN115_1934.
- L-Threonine <=> Glycine. L-Threonine <=> Glycine + Acetaldehyde (R00751, EC 4.1.2.48). Catalysed by threonine aldolase: ltaE (BN115_3395).
- Glycine <=> Glyoxylate. Glycine + 2-Oxoglutarate <=> Glyoxylate + L-Glutamate (R00372, EC 2.6.1.44). Catalysed by alanine-glyoxylate transaminase / serine-glyoxylate transaminase / serine-pyruvate transaminase: BN115_4352.
- Glycine <=> L-Allothreonine. L-Allothreonine <=> Glycine + Acetaldehyde (R06171, EC 4.1.2.48). Catalysed by threonine aldolase: ltaE.
- L-Threonine => 2-Oxobutanoate. L-Threonine <=> 2-Oxobutanoate + Ammonia (R00996, EC 4.3.1.19). Catalysed by threonine dehydratase: ilvA, BN115_1270, tdcB.
- L-Serine <=> Hydroxypyruvate. L-Serine + Pyruvate <=> Hydroxypyruvate + L-Alanine (R00585, EC 2.6.1.51). Catalysed by alanine-glyoxylate transaminase / serine-glyoxylate transaminase / serine-pyruvate transaminase: BN115_4352.
- L-Serine <=> Glycine. L-Serine + Glyoxylate <=> Hydroxypyruvate + Glycine (R00588, EC 2.6.1.45). Catalysed by alanine-glyoxylate transaminase / serine-glyoxylate transaminase / serine-pyruvate transaminase: BN115_4352.
- L-Serine => Phosphatidylserine. CDP-diacylglycerol + L-Serine <=> CMP + Phosphatidylserine (R01800, EC 2.7.8.8). Catalysed by CDP-diacylglycerol---serine O-phosphatidyltransferase: pssA (BN115_3556).
- L-Serine => L-Tryptophan. L-Serine + Indoleglycerol phosphate <=> L-Tryptophan + D-Glyceraldehyde 3-phosphate + H2O (R02722, EC 4.2.1.20). Catalysed by tryptophan synthase alpha chain: trpA (BN115_3445); tryptophan synthase beta chain: trpB (BN115_3446).
- D-Glycerate <=> Hydroxypyruvate. D-Glycerate + NAD+ <=> Hydroxypyruvate + NADH + H+ (R01388, EC 1.1.1.81). Catalysed by glyoxylate/hydroxypyruvate reductase: BN115_0410, BN115_3161.
- D-Glycerate <=> Hydroxypyruvate. D-Glycerate + NADP+ <=> Hydroxypyruvate + NADPH + H+ (R01392, EC 1.1.1.79, 1.1.1.81). Catalysed by glyoxylate/hydroxypyruvate reductase: BN115_0410, BN115_3161.
- D-Glycerate => 2-Phospho-D-glycerate. D-Glycerate + ATP <=> 2-Phospho-D-glycerate + ADP (R08572, EC 2.7.1.165). Catalysed by glycerate 2-kinase: garK (BN115_3788).
- 2-Phospho-D-glycerate <=> 3-Phospho-D-glycerate (R01518, EC 5.4.2.11). Catalysed by 2,3-bisphosphoglycerate-dependent phosphoglycerate mutase: gpmA (BN115_0283); 2,3-bisphosphoglycerate-dependent phosphoglycerate mutase: gpmB (BN115_1408).

Compounds on the reference map, across all species
CO2; Ammonia; Pyruvate; Glycine; Glyoxylate; L-Aspartate; L-Serine; L-Tryptophan; L-Cysteine; Tetrahydrofolate; 2-Oxobutanoate; Choline; 5,10-Methylenetetrahydrofolate; Hydroxypyruvate; L-Threonine; 3-Phospho-D-glycerate; Sarcosine; D-Glycerate; L-Homoserine; Creatine; 5-Aminolevulinate; L-Aspartate 4-semialdehyde; Methylglyoxal; Betaine aldehyde; Guanidinoacetate; 2-Phospho-D-glycerate; Betaine; D-Serine; 1,3-Diaminopropane; O-Phospho-L-serine; N,N-Dimethylglycine; O-Phospho-L-homoserine; [Protein]-S8-aminomethyldihydrolipoyllysine; Aminoacetone; Lipoylprotein; L-Cystathionine; Phosphatidylserine; Dihydrolipoylprotein; 4-Phospho-L-aspartate; (R)-1-Aminopropan-2-ol; 3-Phosphonooxypyruvate; L-2,4-Diaminobutanoate; L-2-Amino-3-oxobutanoic acid; L-Allothreonine; Ectoine; N(gamma)-Acetyldiaminobutyrate; 5-Hydroxyectoine; N(alpha)-Acetyl-L-2,4-diaminobutyrate; (2S,3S)-2-Acetamido-3-hydroxy-4-aminobutyrate; 4-Amino-L-allothreonine

Modules complete in this genome
- Serine biosynthesis, glycerate-3P => serine (M00020)
- Ectoine biosynthesis, aspartate => ectoine (M00033)
- Threonine biosynthesis, aspartate => homoserine => threonine (M00018)
- Glycine cleavage system (M00621)

Related pathways
- Glycolysis / Gluconeogenesis; Citrate cycle (TCA cycle); Purine metabolism; Alanine, aspartate and glutamate metabolism; Cysteine and methionine metabolism; Valine, leucine and isoleucine biosynthesis; Lysine biosynthesis; Arginine and proline metabolism; Cyanoamino acid metabolism; D-Amino acid metabolism; Glycerophospholipid metabolism; Pyruvate metabolism; Glyoxylate and dicarboxylate metabolism; Propanoate metabolism; Methane metabolism; Porphyrin metabolism; Sulfur metabolism
